S46_minglc_871_04-11-2021 (andreas-wagner-uzh/community-assembly-2022): Toluene degradation
Organism: an organism or community that the file does not name
4 reactions.
The model file names no subsystems; reactions are grouped by the subsystem or pathway that their identifiers have in BiGG, VMH, KEGG or MetaCyc, so a group may be only a fragment of its pathway.

1. Benzyl alcohol:NAD+ oxidoreductase
   NAD + Phenylcarbinol ⇌ NADH + H+ + Benzaldehyde  (cytosol)

2. 4-hydroxybenzaldehyde:NAD+ oxidoreductase
   H2O + NAD + p-Hydroxybenzaldehyde ⇌ NADH + H+ + 4hbz  (cytosol)

3. 4-Hydroxybenzaldehyde:NADP+ oxidoreductase
   H2O + NADP + p-Hydroxybenzaldehyde ⇌ NADPH + H+ + 4hbz  (cytosol)

4. 3-Cresol,NADPH:oxogen oxidoreductase (2-hydroxylating)
   NADPH + O2 + H+ + m-Cresol → H2O + NADP + 3-Methylcatechol  (cytosol)